1343071.3 (emmamglass/ProbioticsAndWomensHealth): genome-scale metabolic model of Acinetobacter nosocomialis M2
File 1343071.3.sbml in the GitHub repository emmamglass/ProbioticsAndWomensHealth.

The model has 1417 reactions, 1494 metabolites and 1269 genes. Metabolites by compartment: cytosol 1444, extracellular 50.
The model file names no subsystems; reactions are grouped by the subsystem or pathway that their identifiers have in BiGG, VMH, KEGG or MetaCyc, so a group may be only a fragment of its pathway.

Subsystems (reactions, genes):
- Reactions with no subsystem: 99, 148
- Purine metabolism: 83, 116
- Pyrimidine metabolism: 66, 51
- Exchange and demand reactions: 51, 0
- Transport: 45, 0
- Fatty acid biosynthesis: 42, 39
- Arginine and proline metabolism: 37, 47
- Porphyrin and chlorophyll metabolism: 31, 34
- Cysteine and methionine metabolism: 30, 32
- Glycine, serine and threonine metabolism: 29, 44
- Phenylalanine metabolism: 28, 63
- Fatty acid elongation: 26, 20
- Glycerophospholipid metabolism: 26, 28
- Ubiquinone and other terpenoid-quinone biosynthesis: 26, 31
- Benzoate degradation: 25, 51
- Glycolysis / Gluconeogenesis: 24, 53
- Valine, leucine and isoleucine degradation: 22, 45
- Alanine, aspartate and glutamate metabolism: 22, 32
- Phenylalanine, tyrosine and tryptophan biosynthesis: 21, 29
- Metabolism of xenobiotics by cytochrome P450: 20, 22
- Tryptophan metabolism: 19, 20
- Pentose phosphate pathway: 18, 24
- Nicotinate and nicotinamide metabolism: 18, 34
- Histidine metabolism: 17, 22
- Valine, leucine and isoleucine biosynthesis: 17, 12
- Tyrosine metabolism: 16, 22
- Folate biosynthesis: 16, 16
- Glyoxylate and dicarboxylate metabolism: 16, 27
- One carbon pool by folate: 15, 16
- Steroid hormone biosynthesis: 15, 4
- Pyruvate metabolism: 15, 23
- Chlorocyclohexane and chlorobenzene degradation: 14, 13
- Fructose and mannose metabolism: 14, 17
- Fluorobenzoate degradation: 13, 12
- Pantothenate and CoA biosynthesis: 13, 17
- Lipopolysaccharide biosynthesis: 12, 17
- Fatty Acid Degradation: 12, 47
- Citrate cycle (TCA cycle): 12, 19
- Xylene degradation: 12, 11
- Lysine biosynthesis: 12, 23
- Glutathione metabolism: 12, 16
- Methane metabolism: 11, 15
- Vitamin B6 metabolism: 11, 10
- Aminobenzoate degradation: 11, 17
- Amino sugar and nucleotide sugar metabolism: 11, 13
- Geraniol degradation: 10, 18
- beta-Alanine metabolism: 10, 31
- Riboflavin metabolism: 10, 11
- Thiamine metabolism: 10, 14
- Terpenoid backbone biosynthesis: 10, 9
- Limonene and pinene degradation: 9, 18
- Propanoate metabolism: 9, 12
- Primary bile acid biosynthesis: 9, 3
- Glycerolipid metabolism: 9, 21
- Chloroalkane and chloroalkene degradation: 8, 19
- Sulfur metabolism: 8, 20
- Caffeine metabolism: 8, 1
- Drug metabolism - cytochrome P450: 7, 23
- Biotin metabolism: 7, 14
- Toluene degradation: 7, 12
- Starch and sucrose metabolism: 7, 8
- Glucosinolate biosynthesis: 7, 2
- Pentose and glucuronate interconversions: 6, 11
- Caprolactam degradation: 6, 10
- Peptidoglycan biosynthesis: 6, 12
- Selenocompound metabolism: 6, 22
- Drug metabolism - other enzymes: 6, 9
- Arachidonic acid metabolism: 6, 3
- Nitrogen metabolism: 5, 11
- Butanoate metabolism: 5, 6
- Streptomycin biosynthesis: 5, 5
- Steroid biosynthesis: 5, 3
- Steroid degradation: 4, 8
- Inositol phosphate metabolism: 4, 3
- D-Glutamine and D-glutamate metabolism: 4, 11
- Taurine and hypotaurine metabolism: 4, 7
- Monoterpenoid biosynthesis: 3, 1
- Biosynthesis of unsaturated fatty acids: 3, 24
- Retinol metabolism: 3, 10
- C5-Branched dibasic acid metabolism: 3, 4
- Sphingolipid metabolism: 3, 5
- Phosphonate and phosphinate metabolism: 3, 3
- Nitrotoluene degradation: 3, 4
- Synthesis and degradation of ketone bodies: 3, 6
- alpha-Linolenic acid metabolism: 3, 4
- fatty acid beta-oxidation II (peroxisome): 3, 17
- Ascorbate and aldarate metabolism: 3, 7
- Styrene degradation: 3, 7
- Ether lipid metabolism: 3, 5
- Biosynthesis of type II polyketide products: 3, 2
- Cyanoamino acid metabolism: 3, 2
- Naphthalene degradation: 2, 10
- Aminoacyl-tRNA biosynthesis: 2, 3
- D-Alanine metabolism: 2, 4
- Carbon fixation in photosynthetic organisms: 2, 3
- molybdenum cofactor biosynthesis: 2, 8
- Biosynthesis of 12-, 14- and 16-membered macrolides: 2, 1
- Lysine degradation: 2, 3
- Biosynthesis of siderophore group nonribosomal peptides: 2, 3
- Tropane, piperidine and pyridine alkaloid biosynthesis: 2, 1
- unsaturated, even numbered fatty acid beta-oxidation: 1, 7
- Ethylbenzene degradation: 1, 4
- Galactose metabolism: 1, 4
- superpathway of cytosolic glycolysis (plants), pyruvate dehydrogenase and TCA cycle: 1, 6
- Kdo transfer to lipid IVA III (Chlamydia): 1, 1
- pyruvate fermentation to acetate and lactate I: 1, 10
- gallate degradation II: 1, 2
- Butirosin and neomycin biosynthesis: 1, 1
- beta-alanine biosynthesis II: 1, 3
- Biosynthesis of ansamycins: 1, 2
- cyanate degradation: 1, 4
- superpathway of seleno-compound metabolism: 1, 4
- Rapoport-Luebering glycolytic shunt: 1, 1
- itaconate biosynthesis II: 1, 1
- 4-hydroxyphenylacetate degradation: 1, 1
- base-degraded thiamine salvage: 1, 2
- enterobacterial common antigen biosynthesis: 1, 3
- acetyl-CoA fermentation to butanoate II: 1, 2
- N-Glycan biosynthesis: 1, 1
- citrate lyase activation: 1, 1
- Lipoic acid metabolism: 1, 2
- Phenylpropanoid biosynthesis: 1, 2
- superpathway of (Kdo)2-lipid A biosynthesis: 1, 1
- sulfide oxidation III (persulfide dioxygenase): 1, 3
- glycerol degradation V: 1, 1
- type IV lipoteichoic acid biosynthesis (S. pneumoniae): 1, 0
- L-lysine biosynthesis I: 1, 0
- L-asparagine biosynthesis II: 1, 0
- iron reduction and absorption: 1, 0
- nitrite-dependent anaerobic methane oxidation: 1, 0
- nitrogen fixation II (flavodoxin): 1, 0
- assimilatory sulfate reduction II: 1, 0

Biomass reaction Biomass Reaction: 0.4 Protein biosynthesis + 0.15 RNA transcription + 0.05 DNA replication + 0.05 Lipid + 0.2 Cofactor Pool + 20 H2O + 20 ATP => Biomass + 20 ADP + 20 Phosphate